Squalene and cholesterol synthesis in Escherichia coli KTE76
Subsystem of AGORA2 Escherichia coli KTE76, a genome-scale metabolic model of Escherichia coli KTE76, version 2.01. It holds 4 reactions and 9 genes.

- (R)-5-Diphosphomevalonate + ATP => ADP + CO2 + Isopentenyl diphosphate + phosphate in the cytosol. Diphosphomevalonate Decarboxylase, Cytosol, encoded by WP_000137657.1.
- Isopentenyl diphosphate <=> Dimethylallyl diphosphate in the cytosol. Isopentenyl-Diphosphate D-Isomerase (EC 5.3.3.2), encoded by A1UO_RS10035 or WP_001192788.1.
- Farnesyl diphosphate <=> alpha-Farnesene + Diphosphate in the cytosol. (2E,6E)-farnesyl-diphosphate diphosphate-lyase(alpha-farnesene-forming), encoded by WP_001551407.1 or A1UO_RS12650.
- ATP + (R)-mevalonate => (R)-5-phosphonatomevalonate(3-) + ADP + H+ in the cytosol. Mevalonate Kinase (ATP) Cytosol, encoded by WP_001551858.1 or A1UO_RS08550 or A1UO_RS12550 or WP_001550716.1.